Cardiolipin Biosynthesis CL(14:0/22:5(7Z,10Z,13Z,16Z,19Z)/18:1(9Z)/22:6(4Z,7Z,10Z,13Z,16Z,19Z)) (PW222898)

Organism: Homo sapiens
Category: Metabolic

Description
Cardiolipin (CL) is an important component of the inner mitochondrial membrane where it constitutes about 20% of the total lipid composition. It is essential for the optimal function of numerous enzymes that are involved in mitochondrial energy metabolism (Wikipedia). Cardiolipin biosynthesis occurs mainly in the mitochondria, but there also exists an alternative synthesis route for CDP-diacylglycerol that takes place in the endoplasmic reticulum. This second route may supplement this pathway. All membrane-localized enzymes are coloured dark green in the image. First, dihydroxyacetone phosphate (or glycerone phosphate) from glycolysis is used by the cytosolic enzyme glycerol-3-phosphate dehydrogenase [NAD(+)] to synthesize sn-glycerol 3-phosphate. Second, the mitochondrial outer membrane enzyme glycerol-3-phosphate acyltransferase esterifies an acyl-group to the sn-1 position of sn-glycerol 3-phosphate to form 1-acyl-sn-glycerol 3-phosphate (lysophosphatidic acid or LPA). Third, the enzyme 1-acyl-sn-glycerol-3-phosphate acyltransferase converts LPA into phosphatidic acid (PA or 1,2-diacyl-sn-glycerol 3-phosphate) by esterifying an acyl-group to the sn-2 position of the glycerol backbone. PA is then transferred to the inner mitochondrial membrane to continue cardiolipin synthesis. Fourth, magnesium-dependent phosphatidate cytidylyltransferase catalyzes the conversion of PA into CDP-diacylglycerol. Fifth, CDP-diacylglycerol--glycerol-3-phosphate 3-phosphatidyltransferase synthesizes phosphatidylglycerophosphate (PGP). Sixth, phosphatidylglycerophosphatase and protein-tyrosine phosphatase dephosphorylates PGP to form phosphatidylglycerol (PG). Last, cardiolipin synthase catalyzes the synthesis of cardiolipin by transferring a phosphatidyl group from a second CDP-diacylglycerol to PG. It requires a divalent metal cation cofactor.

Reactions among these elements
1. Dihydroxyacetone phosphate + NADH => Glycerol 3-phosphate + NAD; catalysed by Glycerol-3-phosphate dehydrogenase [NAD(+)], cytoplasmic (GPD1)
2. CDP-DG(14:0/18:1(9Z)) + Glycerol 3-phosphate => PGP(14:0/18:1(9Z)) + Cytidine monophosphate; catalysed by CDP-diacylglycerol--glycerol-3-phosphate 3-phosphatidyltransferase, mitochondrial
3. Tetradecanoyl-CoA  + Glycerol 3-phosphate => Coenzyme A + LysoPA(14:0/0:0); catalysed by Glycerol-3-phosphate acyltransferase (GPAM), glycerol-3-phosphate acyltransferase
4. LysoPA(14:0/0:0) + Oleoyl-CoA => Coenzyme A + PA(14:0/18:1(9Z)); catalysed by 1-Acyl-sn-glycerol-3-phosphate acyltransferase epsilon

Proteins
Glycerol-3-phosphate dehydrogenase [NAD(+)], cytoplasmic (GPD1, P21695); 1-Acyl-sn-glycerol-3-phosphate acyltransferase epsilon (AGPAT5, Q9NUQ2); Phosphatidate cytidylyltransferase 2 (CDS2, O95674); CDP-diacylglycerol--glycerol-3-phosphate 3-phosphatidyltransferase, mitochondrial (PGS1, Q32NB8); Phosphatidylglycerophosphatase and protein-tyrosine phosphatase 1 (PTPMT1, Q8WUK0); Cardiolipin synthase (CRLS1, Q9UJA2); Glycerol-3-phosphate acyltransferase

Genes in the diagram
GPAM

Metabolites
CDP-DG(14:0/18:1(9Z)); Coenzyme A; Cytidine monophosphate; Cytidine triphosphate; Dihydroxyacetone phosphate; Glycerol 3-phosphate; Hydrogen Ion; LysoPA(14:0/0:0); NAD; NADH; Oleoyl-CoA; PA(14:0/18:1(9Z)); PG(16:0/16:0); PGP(14:0/18:1(9Z)); Phosphate; Pyrophosphate; Tetradecanoyl-CoA ; Water

References
PMID 16678169, PMID 21173190, PMID 22409430, PMID 18238778